A KEGG organism pathway
Organism: Alicycliphilus denitrificans BC (Prokaryotes > Bacteria > Betaproteobacteria > Alicycliphilus)
Derived from the reference map by orthology, which does not show that the pathway is active here.

[Reaction sequence 1]
Step 1: Catechol => 2-Hydroxymuconate semialdehyde. Catechol + Oxygen <=> 2-Hydroxymuconate semialdehyde (R00816, EC 1.13.11.2). Catalysed by catechol 2,3-dioxygenase: Alide_0330.
Step 2: 2-Hydroxymuconate semialdehyde => 2-Hydroxymuconate. 2-Hydroxymuconate semialdehyde + NAD+ + H2O <=> 2-Hydroxymuconate + NADH + H+ (R02762, EC 1.2.1.85). Catalysed by aminomuconate-semialdehyde/2-hydroxymuconate-6-semialdehyde dehydrogenase: Alide_0335.
Step 3: 2-Hydroxymuconate <=> gamma-Oxalocrotonate (R03966, EC 5.3.2.6). Catalysed by 4-oxalocrotonate tautomerase: Alide_0342, Alide_4095.
Step 4: gamma-Oxalocrotonate => 2-Hydroxy-2,4-pentadienoate. gamma-Oxalocrotonate <=> 2-Hydroxy-2,4-pentadienoate + CO2 (R02602, EC 4.1.1.77). Catalysed by 2-oxo-3-hexenedioate decarboxylase: Alide_0340.
  Alternative to steps 2-4: 2-Hydroxymuconate semialdehyde => 2-Hydroxy-2,4-pentadienoate. 2-Hydroxy-2,4-pentadienoate + Formate <=> 2-Hydroxymuconate semialdehyde + H2O (R02604, EC 3.7.1.9). Catalysed by 2-hydroxymuconate-semialdehyde hydrolase: Alide_0336.
Step 5: 2-Hydroxy-2,4-pentadienoate => 4-Hydroxy-2-oxopentanoate. 2-Hydroxy-2,4-pentadienoate + H2O <=> 4-Hydroxy-2-oxopentanoate (R02601, EC 4.2.1.80). Catalysed by 2-keto-4-pentenoate hydratase: Alide_1612, Alide_3465; 2-oxopent-4-enoate/cis-2-oxohex-4-enoate hydratase: Alide_0337.
Step 6: 4-Hydroxy-2-oxopentanoate => Pyruvate + Acetaldehyde. Acetaldehyde + Pyruvate <=> 4-Hydroxy-2-oxopentanoate (R00750, EC 4.1.3.39). Catalysed by 4-hydroxy-2-oxovalerate/4-hydroxy-2-oxohexanoate aldolase: Alide_0339.
Step 7: Acetaldehyde => Acetyl-CoA. Acetaldehyde + CoA + NAD+ <=> Acetyl-CoA + NADH + H+ (R00228, EC 1.2.1.10). Catalysed by acetaldehyde/propanal dehydrogenase: Alide_0338.
Step 8: New starting compound: 4-Methylcatechol => 2-Hydroxy-5-methyl-cis,cis-muconic semialdehyde. 4-Methylcatechol + Oxygen <=> 2-Hydroxy-5-methyl-cis,cis-muconic semialdehyde (R05295, EC 1.13.11.2). Catalysed by catechol 2,3-dioxygenase: Alide_0330.
Step 9: 2-Hydroxy-5-methyl-cis,cis-muconic semialdehyde => 2-Hydroxy-5-methyl-cis,cis-muconate. 2-Hydroxy-5-methyl-cis,cis-muconic semialdehyde + NAD+ + H2O <=> 2-Hydroxy-5-methyl-cis,cis-muconate + NADH + H+ (R05353, EC 1.2.1.85). Catalysed by aminomuconate-semialdehyde/2-hydroxymuconate-6-semialdehyde dehydrogenase: Alide_0335.
Step 10: 2-Hydroxy-5-methyl-cis,cis-muconate <=> 2-Oxo-5-methyl-cis-muconate (R05389, EC 5.3.2.6). Catalysed by 4-oxalocrotonate tautomerase: Alide_0342, Alide_4095.
Step 11: 2-Oxo-5-methyl-cis-muconate => 2-Hydroxy-cis-hex-2,4-dienoate. 2-Oxo-5-methyl-cis-muconate <=> 2-Hydroxy-cis-hex-2,4-dienoate + CO2 (R05374, EC 4.1.1.77). Catalysed by 2-oxo-3-hexenedioate decarboxylase: Alide_0340.
  Alternative to steps 9-11: 2-Hydroxy-5-methyl-cis,cis-muconic semialdehyde => 2-Hydroxy-cis-hex-2,4-dienoate. 2-Hydroxy-5-methyl-cis,cis-muconic semialdehyde + H2O <=> Formate + 2-Hydroxy-cis-hex-2,4-dienoate (R05865, EC 3.7.1.9). Catalysed by 2-hydroxymuconate-semialdehyde hydrolase: Alide_0336.
Step 12: 2-Hydroxy-cis-hex-2,4-dienoate => 4-Hydroxy-2-oxohexanoic acid. 2-Hydroxy-cis-hex-2,4-dienoate + H2O <=> 4-Hydroxy-2-oxohexanoic acid (R05864, EC 4.2.1.132). Catalysed by 2-oxopent-4-enoate/cis-2-oxohex-4-enoate hydratase: Alide_0337.
Step 13: 4-Hydroxy-2-oxohexanoic acid => Pyruvate + Propanal. Propanal + Pyruvate <=> 4-Hydroxy-2-oxohexanoic acid (R05298, EC 4.1.3.43). Catalysed by 4-hydroxy-2-oxovalerate/4-hydroxy-2-oxohexanoate aldolase: Alide_0339.
Step 14: Propanal => Propanoyl-CoA. Propanal + NAD+ + CoA <=> Propanoyl-CoA + NADH + H+ (R09097, EC 1.2.1.87). Catalysed by acetaldehyde/propanal dehydrogenase: Alide_0338.

[Reaction sequence 2]
Step 1: Catechol => cis,cis-Muconate. Catechol + Oxygen <=> cis,cis-Muconate (R00817, EC 1.13.11.1). Catalysed by catechol 1,2-dioxygenase: Alide_2650.
Step 2: cis,cis-Muconate <=> (S)-5-Oxo-2,5-dihydrofuran-2-acetate (R06989, EC 5.5.1.1). Catalysed by muconate cycloisomerase: Alide_2651.
Step 3: (S)-5-Oxo-2,5-dihydrofuran-2-acetate <=> 2-Oxo-2,3-dihydrofuran-5-acetate (R06990, EC 5.3.3.4). Catalysed by muconolactone D-isomerase: Alide_2647.
Step 4: 2-Oxo-2,3-dihydrofuran-5-acetate => 3-Oxoadipate. 2-Oxo-2,3-dihydrofuran-5-acetate + H2O <=> 3-Oxoadipate (R02991, EC 3.1.1.24). Catalysed by 3-oxoadipate enol-lactonase: Alide_2648.

[Reaction sequence 3]
Step 1: Benzene => Phenol. Benzene + Oxygen + NADH + H+ <=> Phenol + NAD+ + H2O (R10042, EC 1.14.13.244). Catalysed by phenol/toluene 2-monooxygenase (NADH) P3/A3: Alide_0326; phenol/toluene 2-monooxygenase (NADH) P1/A1: Alide_0324; phenol/toluene 2-monooxygenase (NADH) P2/A2: Alide_0325; phenol/toluene 2-monooxygenase (NADH) P4/A4: Alide_0327; phenol/toluene 2-monooxygenase (NADH) P5/A5: Alide_0328; phenol/toluene 2-monooxygenase (NADH) P0/A0: Alide_0323.
Step 2: Phenol => Catechol. Phenol + Oxygen + NADH + H+ <=> Catechol + NAD+ + H2O (R10043, EC 1.14.13.244). Catalysed by phenol/toluene 2-monooxygenase (NADH) P3/A3: Alide_0326; phenol/toluene 2-monooxygenase (NADH) P1/A1: Alide_0324; phenol/toluene 2-monooxygenase (NADH) P2/A2: Alide_0325; phenol/toluene 2-monooxygenase (NADH) P4/A4: Alide_0327; phenol/toluene 2-monooxygenase (NADH) P5/A5: Alide_0328; phenol/toluene 2-monooxygenase (NADH) P0/A0: Alide_0323.

[Reaction sequence 4 (genes listed for only part of it)]
Step 1: Benzoate => (1R,6S)-1,6-Dihydroxycyclohexa-2,4-diene-1-carboxylate. Reaction R05621. No gene is listed for this step.
Step 2: (1R,6S)-1,6-Dihydroxycyclohexa-2,4-diene-1-carboxylate => Catechol. (1R,6S)-1,6-Dihydroxycyclohexa-2,4-diene-1-carboxylate + NAD+ <=> Catechol + NADH + CO2 + H+ (R00813, EC 1.3.1.25). Catalysed by dihydroxycyclohexadiene carboxylate dehydrogenase: Alide_2649.
Step 3: New starting compound: Toluate => cis-1,2-Dihydroxy-4-methylcyclohexa-3,5-diene-1-carboxylate. Reaction R05290. No gene is listed for this step.
Step 4: cis-1,2-Dihydroxy-4-methylcyclohexa-3,5-diene-1-carboxylate => 4-Methylcatechol. cis-1,2-Dihydroxy-4-methylcyclohexa-3,5-diene-1-carboxylate + NAD+ <=> 4-Methylcatechol + CO2 + NADH + H+ (R05292, EC 1.3.1.67). Catalysed by dihydroxycyclohexadiene carboxylate dehydrogenase: Alide_2649.
Step 5: New starting compound: o-Toluate => 1,2-Dihydroxy-6-methylcyclohexa-3,5-dienecarboxylate. Reaction R05428. No gene is listed for this step.
Step 6: 1,2-Dihydroxy-6-methylcyclohexa-3,5-dienecarboxylate => 2,3-Dihydroxytoluene. 1,2-Dihydroxy-6-methylcyclohexa-3,5-dienecarboxylate + NAD+ <=> 2,3-Dihydroxytoluene + NADH + CO2 + H+ (R05314, EC 1.3.1.68). Catalysed by dihydroxycyclohexadiene carboxylate dehydrogenase: Alide_2649.
Step 7: New starting compound: m-Methylbenzoate => 1,6-Dihydroxy-5-methylcyclohexa-2,4-dienecarboxylate. Reaction R05665. No gene is listed for this step.
Step 8: 1,6-Dihydroxy-5-methylcyclohexa-2,4-dienecarboxylate => 2,3-Dihydroxytoluene. 1,6-Dihydroxy-5-methylcyclohexa-2,4-dienecarboxylate + NAD+ <=> 2,3-Dihydroxytoluene + CO2 + NADH + H+ (R05309, EC 1.3.1.-). Catalysed by dihydroxycyclohexadiene carboxylate dehydrogenase: Alide_2649.

[Further reactions]
  5-Carboxymethyl-2-hydroxymuconate <=> 5-Carboxy-2-oxohept-3-enedioate (R04379, EC 5.3.3.10). Catalysed by 5-carboxymethyl-2-hydroxymuconate isomerase: Alide_3421.
  2-Hydroxycyclohexane-1-carbonyl-CoA => 2-Oxocyclohexane-1-carbonyl-CoA. 2-Hydroxycyclohexane-1-carbonyl-CoA + NAD+ <=> 2-Oxocyclohexane-1-carbonyl-CoA + NADH + H+ (R05582, EC 1.1.1.-). Catalysed by 2-hydroxycyclohexanecarboxyl-CoA dehydrogenase: Alide_2952, Alide_3748, Alide_4292.
  2-Oxocyclohexane-1-carbonyl-CoA => Pimeloyl-CoA. 2-Oxocyclohexane-1-carbonyl-CoA + H2O <=> Pimeloyl-CoA (R05592, EC 3.1.2.-). Catalysed by 2-ketocyclohexanecarboxyl-CoA hydrolase: Alide_3749, Alide_4296.
  4-Methylcatechol => 3-Methyl-cis,cis-hexadienedioate. 4-Methylcatechol + Oxygen <=> 3-Methyl-cis,cis-hexadienedioate (R05299, EC 1.13.11.1). Catalysed by catechol 1,2-dioxygenase: Alide_2650.
  3-Methyl-cis,cis-hexadienedioate <=> 3-Methylmuconolactone (R09229, EC 5.5.1.1). Catalysed by muconate cycloisomerase: Alide_2651.
  cis-1,2-Dihydroxy-4-methylcyclohexa-3,5-diene-1-carboxylate => 4-Methylcatechol. cis-1,2-Dihydroxy-4-methylcyclohexa-3,5-diene-1-carboxylate + NADP+ <=> 4-Methylcatechol + CO2 + NADPH + H+ (R05293, EC 1.3.1.67). Catalysed by dihydroxycyclohexadiene carboxylate dehydrogenase: Alide_2649.
  2-Carboxy-2,5-dihydro-5-oxofuran-2-acetate => 2-Oxo-2,3-dihydrofuran-5-acetate. 2-Carboxy-2,5-dihydro-5-oxofuran-2-acetate <=> 2-Oxo-2,3-dihydrofuran-5-acetate + CO2 (R03470, EC 4.1.1.44). Catalysed by 4-carboxymuconolactone decarboxylase: Alide_0085, Alide_3740, Alide_4177.
  2,3-Dihydroxytoluene => 2-Hydroxy-6-keto-2,4-heptadienoate. 2,3-Dihydroxytoluene + Oxygen <=> 2-Hydroxy-6-keto-2,4-heptadienoate (R04089, EC 1.13.11.2). Catalysed by catechol 2,3-dioxygenase: Alide_0330.
  Toluene => o-Cresol. Toluene + Oxygen + NADH + H+ <=> o-Cresol + NAD+ + H2O (R03560, EC 1.14.13.243). Catalysed by phenol/toluene 2-monooxygenase (NADH) P3/A3: Alide_0326; phenol/toluene 2-monooxygenase (NADH) P1/A1: Alide_0324; phenol/toluene 2-monooxygenase (NADH) P2/A2: Alide_0325; phenol/toluene 2-monooxygenase (NADH) P4/A4: Alide_0327; phenol/toluene 2-monooxygenase (NADH) P5/A5: Alide_0328; phenol/toluene 2-monooxygenase (NADH) P0/A0: Alide_0323.
  o-Cresol => 2,3-Dihydroxytoluene. o-Cresol + Oxygen + NADH + H+ <=> 2,3-Dihydroxytoluene + NAD+ + H2O (R03608, EC 1.14.13.243). Catalysed by phenol/toluene 2-monooxygenase (NADH) P3/A3: Alide_0326; phenol/toluene 2-monooxygenase (NADH) P1/A1: Alide_0324; phenol/toluene 2-monooxygenase (NADH) P2/A2: Alide_0325; phenol/toluene 2-monooxygenase (NADH) P4/A4: Alide_0327; phenol/toluene 2-monooxygenase (NADH) P5/A5: Alide_0328; phenol/toluene 2-monooxygenase (NADH) P0/A0: Alide_0323.
  Phenol => 4-Hydroxybenzoate. 4-Hydroxybenzoate <=> Phenol + CO2 (R01238, EC 4.1.1.61). Catalysed by flavin prenyltransferase: Alide_3134.
  epsilon-Caprolactone => 6-Hydroxyhexanoic acid. epsilon-Caprolactone + H2O <=> 6-Hydroxyhexanoic acid (R03751, EC 3.1.1.17). Catalysed by gluconolactonase: Alide_0353.
  3-Vinylcatechol => 2-Hydroxy-6-oxoocta-2,4,7-trienoate. 3-Vinylcatechol + Oxygen <=> 2-Hydroxy-6-oxoocta-2,4,7-trienoate (R05404, EC 1.13.11.2). Catalysed by catechol 2,3-dioxygenase: Alide_0330.
  2-Hydroxy-6-oxoocta-2,4,7-trienoate => Acrylic acid + 2-Hydroxy-2,4-pentadienoate. 2-Hydroxy-6-oxoocta-2,4,7-trienoate + H2O <=> 2-Hydroxy-2,4-pentadienoate + Acrylic acid (R05362, EC 3.7.1.9). Catalysed by 2-hydroxymuconate-semialdehyde hydrolase: Alide_0336.
  2,4-Dichlorophenol => 3,5-Dichlorocatechol. 2,4-Dichlorophenol + Oxygen + NADPH + H+ <=> 3,5-Dichlorocatechol + NADP+ + H2O (R03997, EC 1.14.13.20). Catalysed by 2,4-dichlorophenol 6-monooxygenase: Alide_3930.
  4-Chlorophenol => 4-Chlorocatechol. 4-Chlorophenol + Oxygen + NADPH + H+ <=> 4-Chlorocatechol + NADP+ + H2O (R05441, EC 1.14.13.20). Catalysed by 2,4-dichlorophenol 6-monooxygenase: Alide_3930.
  1-Hydroxymethylnaphthalene => 1-Naphthaldehyde. 1-Hydroxymethylnaphthalene + NAD+ <=> 1-Naphthaldehyde + NADH + H+ (R06917, EC 1.1.1.1). Catalysed by S-(hydroxymethyl)glutathione dehydrogenase / alcohol dehydrogenase: Alide_2351; alcohol dehydrogenase, propanol-preferring: Alide_3464, Alide_3949; alcohol dehydrogenase: Alide_2853.
  (2-Naphthyl)methanol => 2-Naphthaldehyde. (2-Naphthyl)methanol + NAD+ <=> 2-Naphthaldehyde + NADH + H+ (R06927, EC 1.1.1.1). Catalysed by S-(hydroxymethyl)glutathione dehydrogenase / alcohol dehydrogenase: Alide_2351; alcohol dehydrogenase, propanol-preferring: Alide_3464, Alide_3949; alcohol dehydrogenase: Alide_2853.
  5-Fluorocyclohexadiene-cis,cis-1,2-diol-1-carboxylate => 4-Fluorocatechol. 5-Fluorocyclohexadiene-cis,cis-1,2-diol-1-carboxylate + NAD+ <=> 4-Fluorocatechol + NADH + CO2 + H+ (R08112, EC 1.3.1.25). Catalysed by dihydroxycyclohexadiene carboxylate dehydrogenase: Alide_2649.
  4-Fluorocyclohexadiene-cis,cis-1,2-diol-1-carboxylate => 4-Fluorocatechol. 4-Fluorocyclohexadiene-cis,cis-1,2-diol-1-carboxylate + NAD+ <=> 4-Fluorocatechol + NADH + CO2 + H+ (R08113, EC 1.3.1.25). Catalysed by dihydroxycyclohexadiene carboxylate dehydrogenase: Alide_2649.

Name of this pathway: Degradation of aromatic compounds - Alicycliphilus denitrificans BC
KEGG pathway adn01220
Class: Pathway map

[Modules complete in this genome]
  Benzene degradation, benzene => catechol (M00548)
  Catechol ortho-cleavage, catechol => 3-oxoadipate (M00568)
  Catechol meta-cleavage, catechol => acetyl-CoA / 4-methylcatechol => propanoyl-CoA (M00569)
